One subsystem of AGORA2 Streptococcus intermedius F0413, a genome-scale metabolic model of Streptococcus intermedius F0413, version 2.01: 5 reactions and 4 genes.

reaction | equation | compartment | EC | gene rule | PMID
N-Acetyl-D-galactosaminyl-(N-acetylneuraminyl)-D-galactosyl-D-glucosylceramide Hydrolase | N-Acetyl-D-galactosaminyl-1,4-beta-N-acetylneuraminyl-2,3-alpha-D- galactosyl-1,4-beta-D-glucosylceramide + H2O ⇌ N-acetylneuraminate + GA2 | cytosol | - | HMPREF9177_RS06790 | -
(N-Acetylneuraminyl)-D-galactosyl-D-glucosylceramide hydrolase | beta-D-Galactosyl-1,4-beta-D-glucosylceramide + N-acetylneuraminate ⇌ alpha-N-acetylneuraminosyl-(2->3)-beta-D-galactosyl-(1->4)-beta-D-glucosylceramide(1-) + H2O | cytosol | - | HMPREF9177_RS06790 | -
beta-D-Galactosyl-1,4-beta-D-glucosylceramide galactohydrolase | beta-D-Galactosyl-1,4-beta-D-glucosylceramide + H2O ⇌ D-Galactose + D-glucosyl-N-acylsphingosine | cytosol | - | HMPREF9177_RS00645 or WP_037584659.1 or HMPREF9177_RS08455 | -
beta-D-Galactosyl-1,4-beta-D-glucosylceramide galactohydrolase | beta-D-Galactosyl-1,4-beta-D-glucosylceramide + H2O ⇌ beta D-Galactose + D-glucosyl-N-acylsphingosine | cytosol | - | HMPREF9177_RS08455 or WP_037584659.1 or HMPREF9177_RS00645 | -
Sialidase, Cytosol (Neu2) | N-acetylneuraminosyl-D-galactosyl-N-acetyl-D-galactosaminyl-(N-acetylneuraminosyl)-D-galactosyl-D-glucosylceramide dianion + H2O → N-acetylneuraminate + ganglioside GM1 | cytosol | - | HMPREF9177_RS06790 | -

Genes: HMPREF9177_RS06790, HMPREF9177_RS00645, WP_037584659.1, HMPREF9177_RS08455

Subsystem: Sphingolipid metabolism